AGORA 1.03 Corynebacterium tuberculostearicum SK141: Nucleotide interconversion
Organism: Corynebacterium tuberculostearicum SK141
62 reactions and 37 genes.

1. Adenylate Kinase, EC 2.7.4.3
   AMP + ATP <-> 2 ADP  (cytosol)
   Genes: 553206.4.peg.1073

2. Adentylate Kinase (GTP), EC 2.7.4.10, 2.7.4.4
   AMP + GTP <-> ADP + GDP  (cytosol)
   Genes: 553206.4.peg.1073

3. Adenylate Cyclase, EC 4.6.1.1
   ATP -> 3,5-cyclic AMP(1-) + Diphosphate  (cytosol)
   Genes: g.2253.peg.1665 or g.2253.peg.1665

4. ADPribose Diphosphatase, EC 3.6.1.13
   ADPribose + H2O -> AMP + 2 H+ + alpha-D-Ribose 5-phosphate  (cytosol)
   Genes: g.2253.peg.403

5. Adenylosuccinate Synthase, EC 6.3.4.4
   L-aspartate(1-) + GTP + IMP -> N6-(1,2-Dicarboxyethyl)-AMP + GDP + 2 H+ + phosphate  (cytosol)
   Genes: 553206.4.peg.1819

6. AMP nucleosidase, EC 3.2.2.4
   AMP + H2O -> Adenine + alpha-D-Ribose 5-phosphate  (cytosol)
   Genes: g.2253.peg.643

7. Purine-Nucleoside Phosphorylase (Adenosine), EC 2.4.2.1
   Adenosine + phosphate <-> Adenine + alpha-D-Ribose 1-phosphate  (cytosol)
   Genes: g.2253.peg.325

8. Purine-Nucleoside Phosphorylase (Xanthosine), EC 2.4.2.-, 2.4.2.1
   phosphate + xanthosine <-> alpha-D-Ribose 1-phosphate + Xanthine  (cytosol)
   Genes: g.2253.peg.325

9. 3, 5-Bisphosphate Nucleotidase, EC 3.1.3.7, 3.1.3.97
   H2O + adenosine 3,5-bismonophosphate(4-) -> AMP + phosphate  (cytosol)
   Genes: unknown gene

10. Cytidylate Kinase (CMP), EC 2.7.4.14, 2.7.4.25
   ATP + CMP <-> ADP + CDP  (cytosol)
   Genes: g.2253.peg.1566

11. adenylate kinase (CTP)
   AMP + CTP <-> ADP + CDP  (cytosol)
   Genes: 553206.4.peg.1073

12. Nucleoside-Diphosphate Kinase (ATP:CDP), EC 2.7.4.6
   ATP + CDP <-> ADP + CTP  (cytosol)
   Genes: g.2253.peg.894

13. dCTP deaminase, EC 3.5.4.13
   CTP + H2O + H+ -> Ammonium + UTP  (cytosol)
   Genes: g.2253.peg.591

14. CTP Synthase (NH3), EC 6.3.4.2
   ATP + Ammonium + UTP -> ADP + CTP + 2 H+ + phosphate  (cytosol)
   Genes: g.2253.peg.2027

15. Nucleoside-Diphosphate Kinase (ATP:UDP), EC 2.7.4.6
   ATP + UDP <-> ADP + UTP  (cytosol)
   Genes: 553206.4.peg.1772

16. Uridine triphosphate:AMP phosphotransferase
   AMP + UTP <-> ADP + UDP  (cytosol)
   Genes: 553206.4.peg.1073

17. Ribonucleoside-Diphosphate Reductase (CDP), EC 1.17.4.1
   CDP + Reduced thioredoxin -> dCDP + H2O + Oxidized thioredoxin  (cytosol)
   Genes: (g.2253.peg.726 or g.2253.peg.1418) and (g.2253.peg.1103 or g.2253.peg.872) and (g.2253.peg.182 or g.2253.peg.1631)

18. adenylate kinase (dCTP)
   AMP + dCTP <-> ADP + dCDP  (cytosol)
   Genes: 553206.4.peg.1073

19. Cytidylate Kinase (dCMP), EC 2.7.4.13, 2.7.4.14, 2.7.4.25
   ATP + dCMP <-> ADP + dCDP  (cytosol)
   Genes: g.2253.peg.1566

20. Nucleoside-Diphosphate Kinase (ATP:dCDP), EC 2.7.4.6
   ATP + dCDP <-> ADP + dCTP  (cytosol)
   Genes: g.2253.peg.894

21. dCTP deaminase, EC 3.5.4.13
   dCTP + H2O + H+ -> dUTP + Ammonium  (cytosol)
   Genes: g.2253.peg.591

22. adenylate kinase (dUTP)
   AMP + dUTP <-> ADP + dUDP  (cytosol)
   Genes: 553206.4.peg.1073

23. Nucleoside-Diphosphate Kinase (ATP:dUDP), EC 2.7.4.6
   ATP + dUDP <-> ADP + dUTP  (cytosol)
   Genes: g.2253.peg.894

24. ATP:dUMP Phosphotransferase
   ATP + dUMP <-> ADP + dUDP  (cytosol)
   Genes: g.2253.peg.130

25. Deoxyuridine Phosphorylase, EC 2.4.2.1, 2.4.2.2, 2.4.2.3
   Deoxyuridine + phosphate <-> 2-Deoxy-D-ribose 1-phosphate + uracil  (cytosol)
   Genes: g.2253.peg.325

26. IMP Dehydrogenase, EC 1.1.1.205
   H2O + IMP + NAD+ -> H+ + NADH + Xanthosine 5-phosphate  (cytosol)
   Genes: 553206.4.peg.2120 or 553206.4.peg.285 or 553206.4.peg.286

27. GMP Synthase, EC 6.3.5.2
   ATP + L-glutamine + H2O + Xanthosine 5-phosphate -> AMP + L-glutamate(1-) + GMP + 2 H+ + Diphosphate  (cytosol)
   Genes: 553206.4.peg.284

28. Guanylate Kinase (GMP:ATP), EC 2.7.4.8
   ATP + GMP <-> ADP + GDP  (cytosol)
   Genes: g.2253.peg.130 or g.2253.peg.130

29. guanylate kinase (GMPdATP), EC 2.7.4.8
   dATP + GMP <-> dADP + GDP  (cytosol)
   Genes: g.2253.peg.130

30. adenylate kinase (dATP)
   AMP + dATP <-> ADP + dADP  (cytosol)
   Genes: 553206.4.peg.1073

31. Nucleoside-Diphosphate Kinase (ATP:dADP), EC 2.7.4.6
   ATP + dADP <-> ADP + dATP  (cytosol)
   Genes: g.2253.peg.894

32. ATP:AMP Phosphotransferase Ec:2.7.4.11
   ATP + dAMP(2-) <-> ADP + dADP  (cytosol)
   Genes: g.2253.peg.587

33. 5-Nucleotidase (GMP), EC 3.1.3.5
   GMP + H2O -> Guanosine + phosphate  (cytosol)
   Genes: g.2253.peg.424 or g.2253.peg.1494

34. Guanosine ribohydrolase, EC 3.2.2.1, 3.2.2.8
   Guanosine + H2O -> Guanine + D-ribose  (cytosol)
   Genes: g.2253.peg.555 or g.2253.peg.460 or g.2253.peg.910

35. Guanosine Aminohydrolase, EC 3.5.4.15
   Guanosine + H2O + H+ <-> Ammonium + xanthosine  (cytosol)
   Genes: g.2253.peg.651

36. Xanthosine hydrolase, EC 3.2.2.1
   H2O + xanthosine -> D-ribose + Xanthine  (cytosol)
   Genes: g.2253.peg.460 or g.2253.peg.555 or g.2253.peg.910

37. 5-Nucleotidase (XMP), EC 3.1.3.5
   H2O + Xanthosine 5-phosphate -> phosphate + xanthosine  (cytosol)
   Genes: g.2253.peg.424 or g.2253.peg.1494

38. Inosine hydrolase, EC 3.2.2.1, 3.2.2.2, 3.2.2.8
   H2O + Inosine -> Hypoxanthine + D-ribose  (cytosol)
   Genes: g.2253.peg.910 or g.2253.peg.460 or g.2253.peg.555

39. Nucleoside-Diphosphate Kinase (ATP:GDP), EC 2.7.4.6
   ATP + GDP <-> ADP + GTP  (cytosol)
   Genes: g.2253.peg.894

40. 5-Nucleotidase (dAMP), EC 3.1.3.5, 3.1.3.89
   dAMP(2-) + H2O -> 2-deoxyadenosine + phosphate  (cytosol)
   Genes: g.2253.peg.1494 or g.2253.peg.424

41. Deoxyadenosine Deaminase, EC 3.5.4.4
   2-deoxyadenosine + H2O + H+ -> Deoxyinosine + Ammonium  (cytosol)
   Genes: g.2253.peg.1147

42. 5-Nucleotidase (AMP), EC 3.1.3.5
   AMP + H2O -> Adenosine + phosphate  (cytosol)
   Genes: g.2253.peg.424 or g.2253.peg.1494

43. Adenosine Kinase, EC 2.7.1.20, 2.7.1.74
   Adenosine + ATP -> ADP + AMP + H+  (cytosol)
   Genes: g.2253.peg.2190

44. Ribonucleoside-Diphosphate Reductase (ADP), EC 1.17.4.1
   ADP + Reduced thioredoxin -> dADP + H2O + Oxidized thioredoxin  (cytosol)
   Genes: (g.2253.peg.182 or g.2253.peg.1631) and (g.2253.peg.872 or g.2253.peg.1103) and (g.2253.peg.726 or g.2253.peg.1418)

45. Ribonucleoside-Diphosphate Reductase (GDP), EC 1.17.4.1
   GDP + Reduced thioredoxin -> dGDP + H2O + Oxidized thioredoxin  (cytosol)
   Genes: (g.2253.peg.1418 or g.2253.peg.726) and (g.2253.peg.1103 or g.2253.peg.872) and (g.2253.peg.182 or g.2253.peg.1631)

46. adenylate kinase (dGTP)
   AMP + dGTP <-> ADP + dGDP  (cytosol)
   Genes: 553206.4.peg.1073

47. Deoxyguanylate Kinase (dGMP:ATP), EC 2.7.4.12, 2.7.4.13, 2.7.4.8
   ATP + dGMP <-> ADP + dGDP  (cytosol)
   Genes: g.2253.peg.130 or g.2253.peg.130

48. Nucleoside-Diphosphate Kinase (ATP:dGDP), EC 2.7.4.6
   ATP + dGDP <-> ADP + dGTP  (cytosol)
   Genes: g.2253.peg.894

49. Nucleoside triphosphate tripolyhydrolase, EC 3.1.5.1
   dGTP + H2O -> Deoxyguanosine + triphosphate(5-)  (cytosol)
   Genes: g.2253.peg.1344

50. ATP:Deoxyguanosine 5-Phosphotransferase
   ATP + Deoxyguanosine -> ADP + dGMP + H+  (cytosol)

51. 5-Nucleotidase (dGMP), EC 3.1.3.5, 3.1.3.89
   dGMP + H2O -> Deoxyguanosine + phosphate  (cytosol)
   Genes: g.2253.peg.424 or g.2253.peg.1494

52. adenylate kinase (Inorganic triphosphate), EC 2.7.4.3
   AMP + triphosphate(5-) <-> ADP + Diphosphate  (cytosol)
   Genes: g.2253.peg.587

53. Ribonucleoside-Diphosphate Reductase (UDP), EC 1.17.4.1
   Reduced thioredoxin + UDP -> dUDP + H2O + Oxidized thioredoxin  (cytosol)
   Genes: (g.2253.peg.1418 or g.2253.peg.726) and (g.2253.peg.872 or g.2253.peg.1103) and (g.2253.peg.182 or g.2253.peg.1631)

54. Sulfate Adenylyltransferase, EC 2.7.7.4
   ATP + H+ + sulfate -> 5-adenylyl sulfate(2-) + Diphosphate  (cytosol)
   Genes: g.2253.peg.814 or g.2253.peg.969

55. Thymidine Kinase (ATP:Thymidine), EC 2.7.1.145, 2.7.1.21
   ATP + Thymidine -> ADP + dTMP + H+  (cytosol)

56. DTMP Kinase, EC 2.7.4.12, 2.7.4.13, 2.7.4.9
   ATP + dTMP -> ADP + dTDP  (cytosol)
   Genes: g.2253.peg.986

57. adenylate kinase (dTTP)
   AMP + dTTP <-> ADP + dTDP  (cytosol)
   Genes: 553206.4.peg.1073

58. Nucleoside-Diphosphate Kinase (ATP:dTDP), EC 2.7.4.6
   ATP + dTDP <-> ADP + dTTP  (cytosol)
   Genes: g.2253.peg.894

59. Thymidylate Synthase, EC 2.1.1.45
   dUMP + 5,10-Methylenetetrahydrofolate -> 7,8-Dihydrofolate + dTMP  (cytosol)
   Genes: g.2253.peg.107

60. UMP Kinase, EC 2.7.4.14, 2.7.4.22, 2.7.4.4
   ATP + UMP <-> ADP + UDP  (cytosol)
   Genes: 553206.4.peg.1519

61. ITPcytidine 5-phosphotransferase
   Cytidine + ITP(3-) -> CMP + H+ + IDP(3-)  (cytosol)
   Genes: g.2253.peg.1566

62. Nucleoside-Diphosphate Kinase (ATP:IDP), EC 2.7.4.6
   ATP + IDP(3-) <-> ADP + ITP(3-)  (cytosol)
   Genes: g.2253.peg.894

Genes: 553206.4.peg.1073, g.2253.peg.587, g.2253.peg.1665, g.2253.peg.2190, g.2253.peg.403, 553206.4.peg.1819, g.2253.peg.643, g.2253.peg.2027, g.2253.peg.1566, g.2253.peg.1147, g.2253.peg.591, g.2253.peg.130, g.2253.peg.986, g.2253.peg.325, 553206.4.peg.284, g.2253.peg.555, g.2253.peg.460, g.2253.peg.910, 553206.4.peg.2120, 553206.4.peg.285, 553206.4.peg.286, g.2253.peg.894, 553206.4.peg.1772, g.2253.peg.424, g.2253.peg.1494, g.2253.peg.1344, g.2253.peg.182, g.2253.peg.1631, g.2253.peg.872, g.2253.peg.1103, g.2253.peg.726, g.2253.peg.1418, g.2253.peg.814, g.2253.peg.969, g.2253.peg.107, 553206.4.peg.1519, g.2253.peg.651